Path2Models BMID000000140332: Starch and sucrose metabolism
Organism: Rhodopseudomonas palustris (strain BisB5)
22 reactions and 28 genes.
The model assigns no subsystems; reactions are grouped by the KEGG pathway of their KEGG reaction, so a group may be only a fragment of its pathway. Arrows are two-way because the pipeline did not curate directions.

1. alpha-D-Glucose 6-phosphate ketol-isomerase (MNXR35757_i), EC 5.3.1.9
   beta-D-fructofuranose 6-phosphate(2-) <=> alpha-D-glucose 6-phosphate(2-)  (intracellular)
   Genes: RPD_3474

2. alpha-D-Glucose 1-phosphate 1,6-phosphomutase (MNXR34277_i), EC 5.4.2.10, 5.4.2.2, 5.4.2.5, 5.4.2.6, 5.4.2.8
   alpha-D-glucose 6-phosphate(2-) <=> alpha-D-glucose 1-phosphate(2-)  (intracellular)
   Genes: RPD_1464 or RPD_3793 or MetaCyc_GHDC_1489_MONOMER or MetaCyc_GHDC_3855_MONOMER

3. UTP:alpha-D-glucose-1-phosphate uridylyltransferase (MNXR37123_i), EC 2.7.7.9
   H(+) + diphosphate(3-) + UDP-D-glucose(2-) <=> H(+) + UTP (3-) + alpha-D-glucose 1-phosphate(2-)  (intracellular)
   Genes: RPD_0870 or MetaCyc_GHDC_890_MONOMER

4. UDP-glucose glucophosphohydrolase (MNXR39729_i), EC 3.6.1.45, 3.6.1.8, 3.6.1.9
   H2O + UDP-D-glucose(2-) <=> 2 H(+) + UMP(2-) + alpha-D-glucose 1-phosphate(2-)  (intracellular)
   Genes: RPD_2752

5. ATP:alpha-D-glucose-1-phosphate adenylyltransferase (MNXR33815_i), EC 2.7.7.27
   H(+) + ATP + alpha-D-glucose 1-phosphate(2-) <=> diphosphate(3-) + ADP-D-glucose  (intracellular)
   Genes: RPD_0345 or MetaCyc_GHDC_351_MONOMER

6. ADP-glucose:1,4-alpha-D-glucan 4-alpha-D-glucosyltransferase (MNXR59368_i), EC 2.4.1.21
   linear maltodextrin + ADP <=> ADP-D-glucose + linear maltodextrin  (intracellular)
   Genes: RPD_0344

7. 1,4-alpha-D-Glucan:1,4-alpha-D-glucan 6-alpha-D-(1,4-alpha-D-glucano)-transferase (MNXR59322_i), EC 2.4.1.18
   linear maltodextrin <=> starch  (intracellular)
   Genes: RPD_3484

8. 1,4-alpha-D-Glucan glucanohydrolase (MNXR14946_i), EC 3.2.1.1
   starch <=> starch + H2O  (intracellular)
   Genes: RPD_3483

9. 1,4-alpha-D-Glucan:orthophosphate alpha-D-glucosyltransferase (MNXR59323_i), EC 2.4.1.1
   linear maltodextrin + alpha-D-glucose 1-phosphate(2-) <=> starch + phosphate  (intracellular)
   Genes: RPD_0952

10. R09995 (MNXR61295_i)
   alpha,alpha-trehalose <=> starch  (intracellular)
   Genes: RPD_3213 or RPD_3485 or RPD_3487

11. 1,4-alpha-D-Glucan:1,4-alpha-D-glucan 4-alpha-D-glycosyltransferase (MNXR59801_i), EC 2.4.1.25
   maltose <=> D-glucopyranose + linear maltodextrin  (intracellular)
   Genes: RPD_3481 or RPD_0917

12. alpha-maltose 1-phosphate:(1->4)-alpha-D-glucan 4-alpha-D-maltosyltransferase (MNXR61294_i), EC 2.4.99.16
   linear maltodextrin + phosphate <=> alpha-maltose 1-phosphate + linear maltodextrin  (intracellular)
   Genes: RPD_3482

13. UDPglucose:D-glucose-6-phosphate 1-alpha-D-glucosyltransferase (MNXR59394_i), EC 2.4.1.15
   H(+) + UDP + alpha,alpha-trehalose 6-phosphate(2-) <=> alpha-D-glucose 6-phosphate(2-) + UDP-D-glucose(2-)  (intracellular)
   Genes: RPD_1028 or MetaCyc_GHDC_1049_MONOMER

14. UDP-glucose:NAD+ 6-oxidoreductase (MNXR24865_i), EC 1.1.1.22
   H2O + UDP-D-glucose(2-) + 2 NAD(+) <=> 3 H(+) + 2 NADH(2-) + UDP-alpha-D-glucuronate(3-)  (intracellular)
   Genes: RPD_1593 or MetaCyc_GHDC_1619_MONOMER

15. UDP-glucuronate 4-epimerase (MNXR5459_i), EC 5.1.3.6
   UDP-alpha-D-galacturonate <=> UDP-alpha-D-glucuronate(3-)  (intracellular)
   Genes: RPD_1617

16. cellobiose glucohydrolase (MNXR14507_i), EC 3.2.1.21
   H2O + cellobiose <=> 2 beta-D-glucose  (intracellular)
   Genes: RPD_1840

17. 1,4-beta-D-Glucan glucohydrolase (MNXR35780_i), EC 3.2.1.21
   H2O + Cellulose <=> beta-D-glucose + Cellulose  (intracellular)
   Genes: RPD_1840

18. sucrose alpha-glucohydrolase (MNXR11052_i), EC 3.2.1.20, 3.2.1.21, 3.2.1.22, 3.2.1.26, 3.2.1.48
   sucrose + H2O <=> beta-D-fructofuranose + alpha-D-glucose  (intracellular)
   Genes: RPD_0917

19. D-Glucoside glucohydrolase (MNXR59493_i), EC 3.2.1.21
   H2O + D-glucoside <=> a primary alcohol + alpha-D-glucose  (intracellular)
   Genes: RPD_1840

20. maltose glucohydrolase (MNXR14508_i), EC 3.2.1.20
   maltose + H2O <=> 2 alpha-D-glucose  (intracellular)
   Genes: RPD_0917 or RPD_3481

21. Trehalose-6-phosphate phosphohydrolase (MNXR5121_i), EC 3.1.3.12
   H2O + alpha,alpha-trehalose 6-phosphate(2-) <=> alpha,alpha-trehalose + phosphate  (intracellular)
   Genes: RPD_1027 or MetaCyc_GHDC_1048_MONOMER

22. Maltose alpha-D-glucosylmutase (MNXR3648_i), EC 5.4.99.16, 5.4.99.6
   alpha,alpha-trehalose <=> maltose  (intracellular)
   Genes: RPD_3483